# Nitrogen cycle - Parabacteroides sp. CT06
KEGG pathway parc01310
Organism: Parabacteroides sp. CT06 (Prokaryotes > Bacteria > Bacteroidota > Parabacteroides)
Genes are placed on KEGG's reference pathway by orthology. The organism may not use every step.
Class: Pathway map

[Reactions]
- Nitrite => Ammonia. Ammonia + 2 H2O + 6 Ferricytochrome c <=> Nitrite + 6 Ferrocytochrome c + 6 H+ (R05712, EC 1.7.2.2). Catalysed by nitrite reductase (cytochrome c-552): CI960_03655, CI960_07325; cytochrome c nitrite reductase small subunit: nrfH (CI960_03650).
